Polyketide sugar unit biosynthesis - Serratia sp. FGI94
KEGG pathway smaf00523
Organism: Serratia sp. FGI94 (Prokaryotes > Bacteria > Enterobacteria > Serratia)
Genes are placed on KEGG's reference pathway by orthology. The organism may not use every step.
Class: Metabolism > Metabolism of terpenoids and polyketides

dTDP-L-Rha biosynthesis, Glc-1P => dTDP-L-Rha (module M00793, complete in this genome)
Step 1: D-Glucose 1-phosphate => dTDP-glucose. dTTP + D-Glucose 1-phosphate <=> Diphosphate + dTDP-glucose (R02328, EC 2.7.7.24). Catalysed by glucose-1-phosphate thymidylyltransferase: D781_1497.
Step 2: dTDP-glucose => dTDP-4-oxo-6-deoxy-D-glucose. dTDP-glucose <=> dTDP-4-oxo-6-deoxy-D-glucose + H2O (R06513, EC 4.2.1.46). Catalysed by dTDP-glucose 4,6-dehydratase: D781_1496.
Step 3: dTDP-4-oxo-6-deoxy-D-glucose <=> dTDP-4-dehydro-beta-L-rhamnose (R06514, EC 5.1.3.13). Catalysed by dTDP-4-dehydrorhamnose 3,5-epimerase: D781_1498.
Step 4: dTDP-4-dehydro-beta-L-rhamnose => dTDP-L-rhamnose. dTDP-L-rhamnose + NADP+ <=> dTDP-4-dehydro-beta-L-rhamnose + NADPH + H+ (R02777, EC 1.1.1.133). Catalysed by dTDP-4-dehydrorhamnose reductase: D781_1499.

Modules complete in this genome
- dTDP-L-Rha biosynthesis, Glc-1P => dTDP-L-Rha (M00793)
